A KEGG organism pathway
Organism: Mesorhizobium sp. WSM4904 (Prokaryotes > Bacteria > Alphaproteobacteria > Mesorhizobium)
Projected from a reference pathway through KEGG orthologs, so not all of it need apply to this organism.
Only part of this genome's gene assignments is listed here.

Reaction sequence 1:
(1) GTP => Formamidopyrimidine nucleoside triphosphate. GTP + H2O <=> Formamidopyrimidine nucleoside triphosphate (R00428, EC 3.5.4.16). Catalysed by GTP cyclohydrolase IA: folE (QAZ47_18490).
(2) Formamidopyrimidine nucleoside triphosphate => 2,5-Diaminopyrimidine nucleoside triphosphate. Formamidopyrimidine nucleoside triphosphate + H2O <=> 2,5-Diaminopyrimidine nucleoside triphosphate + Formate (R05046, EC 3.5.4.16). Catalysed by GTP cyclohydrolase IA: folE.
(3) 2,5-Diaminopyrimidine nucleoside triphosphate <=> 2,5-Diamino-6-(5'-triphosphoryl-3',4'-trihydroxy-2'-oxopentyl)-amino-4-oxopyrimidine (R05048, EC 3.5.4.16). Catalysed by GTP cyclohydrolase IA: folE.
(4) 2,5-Diamino-6-(5'-triphosphoryl-3',4'-trihydroxy-2'-oxopentyl)-amino-4-oxopyrimidine => 7,8-Dihydroneopterin 3'-triphosphate. 7,8-Dihydroneopterin 3'-triphosphate + H2O <=> 2,5-Diamino-6-(5'-triphosphoryl-3',4'-trihydroxy-2'-oxopentyl)-amino-4-oxopyrimidine (R04639, EC 3.5.4.16). Catalysed by GTP cyclohydrolase IA: folE.
(5) 7,8-Dihydroneopterin 3'-triphosphate => 6-Carboxy-5,6,7,8-tetrahydropterin. 7,8-Dihydroneopterin 3'-triphosphate + H2O <=> 6-Carboxy-5,6,7,8-tetrahydropterin + Acetaldehyde + Triphosphate (R09959, EC 4.1.2.50). Catalysed by 6-pyruvoyltetrahydropterin/6-carboxytetrahydropterin synthase: queD (QAZ47_06115).
(6) 6-Carboxy-5,6,7,8-tetrahydropterin => 7-Carboxy-7-carbaguanine. 6-Carboxy-5,6,7,8-tetrahydropterin <=> 7-Carboxy-7-carbaguanine + Ammonia (R10002, EC 4.3.99.3). Catalysed by 7-carboxy-7-deazaguanine synthase: queE (QAZ47_06120).
(7) 7-Carboxy-7-carbaguanine => 7-Cyano-7-carbaguanine. 2 ATP + Ammonia + 7-Carboxy-7-carbaguanine <=> 2 AMP + 2 Diphosphate + 7-Cyano-7-carbaguanine (R09978, EC 6.3.4.20). Catalysed by 7-cyano-7-deazaguanine synthase: queC (QAZ47_06110).
(8) 7-Cyano-7-carbaguanine => 7-Aminomethyl-7-carbaguanine. 7-Aminomethyl-7-carbaguanine + 2 NADP+ <=> 7-Cyano-7-carbaguanine + 2 NADPH + 2 H+ (R07605, EC 1.7.1.13). Catalysed by 7-cyano-7-deazaguanine reductase: queF (QAZ47_22825).

Further reactions:
  7,8-Dihydroneopterin => 6-(Hydroxymethyl)-7,8-dihydropterin. 7,8-Dihydroneopterin <=> Glycolaldehyde + 6-(Hydroxymethyl)-7,8-dihydropterin (R03504, EC 4.1.2.25). Catalysed by 7,8-dihydroneopterin aldolase/epimerase/oxygenase: folB (QAZ47_19880).
  6-(Hydroxymethyl)-7,8-dihydropterin => 6-Hydroxymethyl-7,8-dihydropterin diphosphate. ATP + 6-(Hydroxymethyl)-7,8-dihydropterin <=> AMP + 6-Hydroxymethyl-7,8-dihydropterin diphosphate (R03503, EC 2.7.6.3). Catalysed by 2-amino-4-hydroxy-6-hydroxymethyldihydropteridine diphosphokinase: folK (QAZ47_19885).
  6-(Hydroxymethyl)-7,8-dihydropterin => Dihydropteroate. 6-(Hydroxymethyl)-7,8-dihydropterin + 4-Aminobenzoate <=> Dihydropteroate + H2O (R03066, EC 2.5.1.15). Catalysed by dihydropteroate synthase: folP (QAZ47_19875).
  6-Hydroxymethyl-7,8-dihydropterin diphosphate => Dihydropteroate. 6-Hydroxymethyl-7,8-dihydropterin diphosphate + 4-Aminobenzoate <=> Diphosphate + Dihydropteroate (R03067, EC 2.5.1.15). Catalysed by dihydropteroate synthase: folP.
  GTP => 2,5-Diamino-6-(5-phospho-D-ribosylamino)pyrimidin-4(3H)-one. GTP + 4 H2O <=> Formate + 2,5-Diamino-6-(5-phospho-D-ribosylamino)pyrimidin-4(3H)-one + 2 Orthophosphate (R00425, EC 3.5.4.25). Catalysed by 3,4-dihydroxy 2-butanone 4-phosphate synthase / GTP cyclohydrolase II: ribB (QAZ47_28570).
  7,8-Dihydroneopterin 3'-triphosphate => 6-Pyruvoyltetrahydropterin. 7,8-Dihydroneopterin 3'-triphosphate <=> 6-Pyruvoyltetrahydropterin + Triphosphate (R04286, EC 4.2.3.12). Catalysed by 6-pyruvoyltetrahydropterin/6-carboxytetrahydropterin synthase: queD.
  GTP => (8S)-3',8-Cyclo-7,8-dihydroguanosine 5'-triphosphate. GTP + S-Adenosyl-L-methionine + Reduced acceptor <=> (8S)-3',8-Cyclo-7,8-dihydroguanosine 5'-triphosphate + 5'-Deoxyadenosine + L-Methionine + Acceptor (R09394, EC 4.1.99.22). Catalysed by GTP 3',8-cyclase: moaA (QAZ47_21645).
  (8S)-3',8-Cyclo-7,8-dihydroguanosine 5'-triphosphate => Precursor Z. (8S)-3',8-Cyclo-7,8-dihydroguanosine 5'-triphosphate + H2O <=> Precursor Z + Diphosphate (R11372, EC 4.6.1.17). Catalysed by cyclic pyranopterin monophosphate synthase: moaC (QAZ47_20530).
  Molybdopterin => Adenylated molybdopterin. ATP + Molybdopterin <=> Diphosphate + Adenylated molybdopterin (R09726, EC 2.7.7.75). Catalysed by molybdopterin adenylyltransferase: moaB (QAZ47_28785); molybdopterin adenylyltransferase: mog (QAZ47_28305).
  7,8-Dihydroneopterin => 7,8-Dihydroxanthopterin. 7,8-Dihydroneopterin + Oxygen <=> 7,8-Dihydroxanthopterin + Formate + Glycolaldehyde (R11037, EC 1.13.11.81). Catalysed by 7,8-dihydroneopterin aldolase/epimerase/oxygenase: folB.
  7,8-Dihydroneopterin <=> 7,8-Dihydromonapterin (R11073, EC 5.1.99.8). Catalysed by 7,8-dihydroneopterin aldolase/epimerase/oxygenase: folB.
  Tetrahydrobiopterin => 4a-Hydroxytetrahydrobiopterin. L-Phenylalanine + Tetrahydrobiopterin + Oxygen <=> L-Tyrosine + 4a-Hydroxytetrahydrobiopterin (R07211, EC 1.14.16.1). Catalysed by phenylalanine-4-hydroxylase: phhA (QAZ47_03270).
  Molybdoenzyme molybdenum cofactor => Guanylyl molybdenum cofactor. Molybdoenzyme molybdenum cofactor + GTP <=> Guanylyl molybdenum cofactor + Diphosphate (R11581, EC 2.7.7.77). Catalysed by molybdenum cofactor guanylyltransferase: mobA (QAZ47_21665).

This pathway is Folate biosynthesis - Mesorhizobium sp. WSM4904.
KEGG pathway mews00790
Class: Metabolism > Metabolism of cofactors and vitamins

Modules complete in this genome:
  PreQ1 biosynthesis, GTP => 7-Aminomethyl-7-deazaguanine (M00988)
